One subsystem of Path2Models BMID000000140550, a genome-scale metabolic model of Sphingomonas wittichii (strain RW1 / DSM 6014 / JCM 10273): 34 reactions and 126 genes.
The model assigns no subsystems; reactions are grouped by the KEGG pathway of their KEGG reaction, so a group may be only a fragment of its pathway. Arrows are two-way because the pipeline did not curate directions.

reaction | equation | compartment | EC | gene rule | PMID
(S)-3-Hydroxybutanoyl-CoA hydro-lyase | H2O + crotonoyl-CoA(4-) <=> (S)-3-hydroxybutanoyl-CoA(4-) | intracellular | 4.2.1.-, 4.2.1.116, 4.2.1.17, 4.2.1.55 | Swit_0290 or Swit_0341 or Swit_0385 or Swit_0648 or Swit_0649 or Swit_1014 or Swit_2032 or Swit_2067 or Swit_3627 or MetaCyc_GHZK_373_MONOMER or MetaCyc_GHZK_390_MONOMER or MetaCyc_GHZK_661_MONOMER or MetaCyc_GHZK_761_MONOMER or MetaCyc_GHZK_771_MONOMER or MetaCyc_GHZK_1025_MONOMER or MetaCyc_GHZK_1029_MONOMER or MetaCyc_GHZK_1033_MONOMER or MetaCyc_GHZK_1732_MONOMER or MetaCyc_GHZK_1794_MONOMER or MetaCyc_GHZK_1852_MONOMER or MetaCyc_GHZK_1861_MONOMER or MetaCyc_GHZK_2012_MONOMER or MetaCyc_GHZK_2020_MONOMER or MetaCyc_GHZK_2302_MONOMER or MetaCyc_GHZK_3645_MONOMER or MetaCyc_GHZK_3672_MONOMER | -
(S)-3-Hydroxybutanoyl-CoA:NAD+ oxidoreductase | H(+) + NADH(2-) + acetoacetyl-CoA(4-) <=> (S)-3-hydroxybutanoyl-CoA(4-) + NAD(+) | intracellular | 1.1.1.157, 1.1.1.211, 1.1.1.35 | Swit_0322 or Swit_0828 or Swit_3796 or Swit_0735 or Swit_0750 or Swit_2898 or Swit_5055 | -
(S)-hydroxyhexanoyl-CoA:NAD+ oxidoreductase | H(+) + NADH(2-) + 3-oxohexanoyl-CoA <=> (S)-3-hydroxyhexanoyl-CoA + NAD(+) | intracellular | 1.1.1.211, 1.1.1.35 | Swit_0322 or Swit_0828 or Swit_3796 | -
(S)-Hydroxyhexanoyl-CoA hydro-lyase | H2O + trans-hex-2-enoyl-CoA <=> (S)-3-hydroxyhexanoyl-CoA | intracellular | 4.2.1.-, 4.2.1.17, 4.2.1.74 | Swit_0290 or Swit_0341 or Swit_0385 or Swit_0648 or Swit_0649 or Swit_1014 or Swit_2032 or Swit_2067 or Swit_3627 | -
(S)-hydroxyoctanoyl-CoA:NAD+ oxidoreductase | H(+) + NADH(2-) + 3-oxooctanoyl-CoA <=> (S)-3-hydroxyoctanoyl-CoA + NAD(+) | intracellular | 1.1.1.211, 1.1.1.35 | Swit_0322 or Swit_0828 or Swit_3796 | -
(S)-Hydroxyoctanoyl-CoA hydro-lyase | H2O + trans-oct-2-enoyl-CoA <=> (S)-3-hydroxyoctanoyl-CoA | intracellular | 4.2.1.17, 4.2.1.74 | Swit_0290 or Swit_0341 or Swit_0385 or Swit_0648 or Swit_0649 or Swit_1014 or Swit_2032 or Swit_2067 or Swit_3627 | -
(S)-hydroxydecanoyl-CoA:NAD+ oxidoreductase | H(+) + NADH(2-) + 3-oxodecanoyl-CoA <=> (S)-3-hydroxydecanoyl-CoA + NAD(+) | intracellular | 1.1.1.211, 1.1.1.35 | Swit_0322 or Swit_0828 or Swit_3796 | -
(S)-Hydroxydecanoyl-CoA hydro-lyase | H2O + trans-dec-2-enoyl-CoA <=> (S)-3-hydroxydecanoyl-CoA | intracellular | 4.2.1.17, 4.2.1.74 | Swit_0290 or Swit_0341 or Swit_0385 or Swit_0648 or Swit_0649 or Swit_1014 or Swit_2032 or Swit_2067 or Swit_3627 or MetaCyc_GHZK_373_MONOMER or MetaCyc_GHZK_390_MONOMER or MetaCyc_GHZK_661_MONOMER or MetaCyc_GHZK_761_MONOMER or MetaCyc_GHZK_771_MONOMER or MetaCyc_GHZK_1025_MONOMER or MetaCyc_GHZK_1029_MONOMER or MetaCyc_GHZK_1033_MONOMER or MetaCyc_GHZK_1732_MONOMER or MetaCyc_GHZK_1794_MONOMER or MetaCyc_GHZK_1852_MONOMER or MetaCyc_GHZK_1861_MONOMER or MetaCyc_GHZK_2012_MONOMER or MetaCyc_GHZK_2020_MONOMER or MetaCyc_GHZK_2302_MONOMER or MetaCyc_GHZK_3645_MONOMER or MetaCyc_GHZK_3672_MONOMER or MetaCyc_GHZK_295_MONOMER or MetaCyc_GHZK_304_MONOMER or MetaCyc_GHZK_346_MONOMER or MetaCyc_GHZK_349_MONOMER or MetaCyc_GHZK_660_MONOMER or MetaCyc_GHZK_838_MONOMER or MetaCyc_GHZK_1026_MONOMER or MetaCyc_GHZK_1027_MONOMER or MetaCyc_GHZK_1633_MONOMER or MetaCyc_GHZK_1767_MONOMER or MetaCyc_GHZK_1824_MONOMER or MetaCyc_GHZK_1867_MONOMER or MetaCyc_GHZK_1927_MONOMER or MetaCyc_GHZK_1989_MONOMER or MetaCyc_GHZK_1998_MONOMER or MetaCyc_GHZK_2042_MONOMER or MetaCyc_GHZK_2053_MONOMER or MetaCyc_GHZK_2089_MONOMER or MetaCyc_GHZK_2090_MONOMER or MetaCyc_GHZK_3307_MONOMER | -
(S)-3-hydroxydodecanoyl-CoA:NAD+ oxidoreductase | H(+) + NADH(2-) + 3-oxolauroyl-CoA <=> (S)-3-hydroxylauroyl-CoA + NAD(+) | intracellular | 1.1.1.211, 1.1.1.35 | Swit_0322 or Swit_0828 or Swit_3796 | -
(S)-3-Hydroxydodecanoyl-CoA hydro-lyase | H2O + trans-dodec-2-enoyl-CoA(4-) <=> (S)-3-hydroxylauroyl-CoA | intracellular | 4.2.1.17, 4.2.1.74 | Swit_0290 or Swit_0341 or Swit_0385 or Swit_0648 or Swit_0649 or Swit_1014 or Swit_2032 or Swit_2067 or Swit_3627 | -
primary_alcohol:NAD+ oxidoreductase | H(+) + NADH(2-) + aldehyde <=> NAD(+) + a primary alcohol | intracellular | 1.1.1.1, 1.1.1.71 | Swit_1179 or Swit_1980 or Swit_2089 or Swit_3018 or MetaCyc_GHZK_5174_MONOMER or MetaCyc_GHZK_156_MONOMER or MetaCyc_GHZK_291_MONOMER or MetaCyc_GHZK_321_MONOMER or MetaCyc_GHZK_355_MONOMER or MetaCyc_GHZK_1461_MONOMER or MetaCyc_GHZK_1678_MONOMER or MetaCyc_GHZK_1800_MONOMER or MetaCyc_GHZK_2001_MONOMER or MetaCyc_GHZK_2025_MONOMER or MetaCyc_GHZK_2111_MONOMER or MetaCyc_GHZK_2317_MONOMER or MetaCyc_GHZK_2875_MONOMER or MetaCyc_GHZK_3053_MONOMER or MetaCyc_GHZK_3335_MONOMER or MetaCyc_GHZK_3399_MONOMER or MetaCyc_GHZK_4252_MONOMER | -
(S)-3-Hydroxytetradecanoyl-CoA:NAD+ oxidoreductase | H(+) + NADH(2-) + 3-oxotetradecanoyl-CoA <=> (S)-3-hydroxytetradecanoyl-CoA + NAD(+) | intracellular | 1.1.1.211, 1.1.1.35 | Swit_0322 or Swit_0828 or Swit_3796 | -
(S)-3-Hydroxytetradecanoyl-CoA hydro-lyase | H2O + trans-tetradec-2-enoyl-CoA <=> (S)-3-hydroxytetradecanoyl-CoA | intracellular | 4.2.1.17, 4.2.1.74 | Swit_0290 or Swit_0341 or Swit_0385 or Swit_0648 or Swit_0649 or Swit_1014 or Swit_2032 or Swit_2067 or Swit_3627 | -
Aldehyde:NAD+ oxidoreductase | H2O + aldehyde + NAD(+) <=> 2 H(+) + NADH(2-) + fatty acid anion | intracellular | 1.2.1.3, 1.2.1.5 | Swit_0703 or Swit_1618 or Swit_1723 or Swit_3017 or MetaCyc_GHZK_5389_MONOMER or MetaCyc_GHZK_4964_MONOMER or MetaCyc_GHZK_232_MONOMER or MetaCyc_GHZK_387_MONOMER or MetaCyc_GHZK_716_MONOMER or MetaCyc_GHZK_761_MONOMER or MetaCyc_GHZK_1015_MONOMER or MetaCyc_GHZK_1098_MONOMER or MetaCyc_GHZK_1566_MONOMER or MetaCyc_GHZK_1608_MONOMER or MetaCyc_GHZK_1626_MONOMER or MetaCyc_GHZK_1639_MONOMER or MetaCyc_GHZK_1712_MONOMER or MetaCyc_GHZK_1744_MONOMER or MetaCyc_GHZK_2000_MONOMER or MetaCyc_GHZK_2087_MONOMER or MetaCyc_GHZK_3052_MONOMER or MetaCyc_GHZK_3071_MONOMER or MetaCyc_GHZK_3275_MONOMER or MetaCyc_GHZK_3564_MONOMER or MetaCyc_GHZK_3799_MONOMER or MetaCyc_GHZK_4348_MONOMER or MetaCyc_GHZK_4419_MONOMER or MetaCyc_GHZK_4861_MONOMER | -
aldehyde:acceptor oxidoreductase | H2O + aldehyde + an oxidized electron acceptor <=> H(+) + AH2 + fatty acid anion | intracellular | 1.2.99.3, 1.2.99.6, 1.2.99.7 | MetaCyc_GHZK_745_MONOMER or MetaCyc_GHZK_1766_MONOMER or MetaCyc_GHZK_2110_MONOMER | -
(S)-3-Hydroxyhexadecanoyl-CoA:NAD+ oxidoreductase | H(+) + NADH(2-) + 3-oxopalmitoyl-CoA(4-) <=> NAD(+) + (S)-3-hydroxypalmitoyl-CoA | intracellular | 1.1.1.211, 1.1.1.35 | Swit_0322 or Swit_0828 or Swit_3796 | -
(S)-3-Hydroxyhexadecanoyl-CoA hydro-lyase | H2O + (E)-hexadec-2-enoyl-CoA <=> (S)-3-hydroxypalmitoyl-CoA | intracellular | 4.2.1.17, 4.2.1.74 | Swit_0290 or Swit_0341 or Swit_0385 or Swit_0648 or Swit_0649 or Swit_1014 or Swit_2032 or Swit_2067 or Swit_3627 | -
rubredoxin:NAD+ oxidoreductase | H(+) + 2 a reduced rubredoxin + NAD(+) <=> NADH(2-) + 2 an oxidized rubredoxin | intracellular | 1.18.1.1, 1.18.1.3, 1.18.1.4 | Swit_0898 or Swit_2055 | -
Butanoyl-CoA:oxygen 2-oxidoreductase | H(+) + crotonoyl-CoA(4-) + FADH2 <=> H(+) + butanoyl-CoA + FAD | intracellular | 1.3.3.6, 1.3.8.1, 1.3.8.7, 1.3.99.-, 1.3.99.2, 1.3.99.3 | Swit_0824 or Swit_1479 | -
butanoyl-CoA:acetyl-CoA C-butanoyltransferase | CoA + 3-oxohexanoyl-CoA <=> acetyl-CoA(4-) + butanoyl-CoA | intracellular | 2.3.1.155, 2.3.1.16, 2.3.1.9 | Swit_0345 or Swit_0632 or Swit_0752 or Swit_1006 or Swit_1771 or Swit_1855 or Swit_2893 or Swit_3602 or Swit_3630 or Swit_3636 or Swit_5309 or Swit_2000 or Swit_3795 | -
Hexanoyl-CoA:acetyl-CoA C-acyltransferase | CoA + 3-oxooctanoyl-CoA <=> acetyl-CoA(4-) + hexanoyl-CoA | intracellular | 2.3.1.155, 2.3.1.16, 2.3.1.9 | Swit_2000 or Swit_3795 | -
Octanoyl-CoA:acetyl-CoA C-acyltransferase | CoA + 3-oxodecanoyl-CoA <=> acetyl-CoA(4-) + octanoyl-CoA(4-) | intracellular | 2.3.1.155, 2.3.1.16, 2.3.1.9 | Swit_2000 or Swit_3795 | -
Decanoyl-CoA:acetyl-CoA C-acyltransferase | CoA + 3-oxolauroyl-CoA <=> acetyl-CoA(4-) + decanoyl-CoA | intracellular | 2.3.1.155, 2.3.1.16, 2.3.1.9 | Swit_2000 or Swit_3795 | -
Lauroyl-CoA:acetyl-CoA C-acyltransferase | CoA + 3-oxotetradecanoyl-CoA <=> acetyl-CoA(4-) + lauroyl-CoA(4-) | intracellular | 2.3.1.155, 2.3.1.16, 2.3.1.9 | Swit_2000 or Swit_3795 | -
myristoyl-CoA:acetylCoA C-myristoyltransferase | CoA + 3-oxopalmitoyl-CoA(4-) <=> acetyl-CoA(4-) + myristoyl-CoA(4-) | intracellular | 2.3.1.155, 2.3.1.16, 2.3.1.9 | Swit_2000 or Swit_3795 | -
Acetyl-CoA:acetyl-CoA C-acetyltransferase | CoA + acetoacetyl-CoA(4-) <=> 2 acetyl-CoA(4-) | intracellular | 2.3.1.16, 2.3.1.9 | Swit_0345 or Swit_0632 or Swit_0752 or Swit_1006 or Swit_1771 or Swit_1855 or Swit_2893 or Swit_3602 or Swit_3630 or Swit_3636 or Swit_5309 | -
Tetradecanoyl-CoA:(acceptor) 2,3-oxidoreductase | H(+) + myristoyl-CoA(4-) + FAD <=> H(+) + FADH2 + trans-tetradec-2-enoyl-CoA | intracellular | 1.3.3.6, 1.3.8.7, 1.3.8.8, 1.3.8.9, 1.3.99.-, 1.3.99.13, 1.3.99.3 | Swit_0824 or Swit_1479 | -
Lauroyl-CoA:(acceptor) 2,3-oxidoreductase | H(+) + lauroyl-CoA(4-) + FAD <=> H(+) + FADH2 + trans-dodec-2-enoyl-CoA(4-) | intracellular | 1.3.3.6, 1.3.8.7, 1.3.8.8, 1.3.99.-, 1.3.99.13, 1.3.99.3 | Swit_0824 or Swit_1479 | -
Decanoyl-CoA:(acceptor) 2,3-oxidoreductase | H(+) + FADH2 + trans-dec-2-enoyl-CoA <=> H(+) + decanoyl-CoA + FAD | intracellular | 1.3.3.6, 1.3.8.7, 1.3.8.8, 1.3.99.-, 1.3.99.13, 1.3.99.3 | Swit_0824 or Swit_1479 | -
Octanoyl-CoA:oxygen 2-oxidoreductase | H(+) + octanoyl-CoA(4-) + FAD <=> H(+) + FADH2 + trans-oct-2-enoyl-CoA | intracellular | 1.3.3.6, 1.3.8.7, 1.3.8.8, 1.3.99.-, 1.3.99.13, 1.3.99.3 | Swit_0824 or Swit_1479 | -
Hexanoyl-CoA:(acceptor) 2,3-oxidoreductase | H(+) + FADH2 + trans-hex-2-enoyl-CoA <=> H(+) + hexanoyl-CoA + FAD | intracellular | 1.3.3.6, 1.3.8.1, 1.3.8.7, 1.3.8.8, 1.3.99.-, 1.3.99.13, 1.3.99.2, 1.3.99.3 | Swit_0824 or Swit_1479 | -
Glutaryl-CoA:(acceptor) 2,3-oxidoreductase (decarboxylating) | H(+) + CO(2) + crotonoyl-CoA(4-) + FADH2 <=> 2 H(+) + glutaryl-CoA(5-) + FAD | intracellular | 1.3.8.6, 1.3.99.7 | Swit_0822 or Swit_4233 | -
Palmitoyl-CoA:oxygen 2-oxidoreductase | H(+) + palmitoyl-CoA + FAD <=> H(+) + FADH2 + (E)-hexadec-2-enoyl-CoA | intracellular | 1.3.3.6, 1.3.8.7, 1.3.8.8, 1.3.8.9, 1.3.99.-, 1.3.99.13, 1.3.99.3 | Swit_0824 or Swit_1479 | -
Palmitate:CoA ligase (AMP-forming) | diphosphate(3-) + AMP + palmitoyl-CoA <=> palmitate + CoA + ATP | intracellular | 6.2.1.12, 6.2.1.3 | Swit_0282 or Swit_2949 or Swit_3792 | -

Subsystem: Fatty acid degradation